# Peptidoglycan biosynthesis - Pseudomonas aeruginosa PA1R
KEGG pathway paer00550
Organism: Pseudomonas aeruginosa PA1R (Prokaryotes > Bacteria > other Gammaproteobacteria > Pseudomonas)
Projected from a reference pathway through KEGG orthologs, so not all of it need apply to this organism.
Class: Metabolism > Glycan biosynthesis and metabolism

Peptidoglycan is a macromolecule made of long aminosugar strands cross-linked by short peptides. It forms the cell wall in bacteria surrounding the cytoplasmic membrane. The glycan strands are typically comprised of repeating N-acetylglucosamine (GlcNAc) and N-acetylmuramic acid (MurNAc) disaccharides. Each MurNAc is linked to a peptide of three to five amino acid residues. Disaccharide subunits are first assembled on the cytoplasmic side of the bacterial membrane on a polyisoprenoid anchor (lipid I and II). Polymerization of disaccharide subunits by transglycosylases and cross-linking of glycan strands by transpeptidases occur on the other side of the membrane. Bacterial cell wall biosynthesis inhibitors form a major class of antibiotics.

## Reactions
- UDP-N-acetyl-alpha-D-glucosamine => UDP-N-acetyl-3-(1-carboxyvinyl)-D-glucosamine. Phosphoenolpyruvate + UDP-N-acetyl-alpha-D-glucosamine <=> UDP-N-acetyl-3-(1-carboxyvinyl)-D-glucosamine + Orthophosphate (R00660, EC 2.5.1.7). Catalysed by UDP-N-acetylglucosamine 1-carboxyvinyltransferase: PA1R_gp2350.
- UDP-N-acetyl-3-(1-carboxyvinyl)-D-glucosamine => UDP-N-acetylmuramate. UDP-N-acetylmuramate + NAD+ <=> UDP-N-acetyl-3-(1-carboxyvinyl)-D-glucosamine + NADH + H+ (R03191, EC 1.3.1.98). Catalysed by UDP-N-acetylmuramate dehydrogenase: PA1R_gp0810.
- UDP-N-acetylmuramate => UDP-N-acetylmuramoyl-L-alanine. ATP + UDP-N-acetylmuramate + L-Alanine <=> ADP + Orthophosphate + UDP-N-acetylmuramoyl-L-alanine (R03193, EC 6.3.2.8). Catalysed by UDP-N-acetylmuramate--alanine ligase: PA1R_gp2311.
- UDP-N-acetylmuramoyl-L-alanine => UDP-N-acetylmuramoyl-L-alanyl-D-glutamate. ATP + UDP-N-acetylmuramoyl-L-alanine + D-Glutamate <=> ADP + Orthophosphate + UDP-N-acetylmuramoyl-L-alanyl-D-glutamate (R02783, EC 6.3.2.9). Catalysed by UDP-N-acetylmuramoylalanine--D-glutamate ligase: PA1R_gp2314.
- UDP-N-acetylmuramoyl-L-alanyl-gamma-D-glutamyl-L-lysine + D-Alanyl-D-alanine => UDPMurNAc(oyl-L-Ala-D-gamma-Glu-L-Lys-D-Ala-D-Ala). ATP + UDP-N-acetylmuramoyl-L-alanyl-gamma-D-glutamyl-L-lysine + D-Alanyl-D-alanine <=> ADP + Orthophosphate + UDPMurNAc(oyl-L-Ala-D-gamma-Glu-L-Lys-D-Ala-D-Ala) (R04573, EC 6.3.2.10). Catalysed by UDP-N-acetylmuramoyl-tripeptide--D-alanyl-D-alanine ligase: PA1R_gp2316.
- UDPMurNAc(oyl-L-Ala-D-gamma-Glu-L-Lys-D-Ala-D-Ala) + di-trans,poly-cis-Undecaprenyl phosphate => MurAc(oyl-L-Ala-D-gamma-Glu-L-Lys-D-Ala-D-Ala)-diphospho-undecaprenol. UDPMurNAc(oyl-L-Ala-D-gamma-Glu-L-Lys-D-Ala-D-Ala) + di-trans,poly-cis-Undecaprenyl phosphate <=> UMP + MurAc(oyl-L-Ala-D-gamma-Glu-L-Lys-D-Ala-D-Ala)-diphospho-undecaprenol (R05629, EC 2.7.8.13). Catalysed by phospho-N-acetylmuramoyl-pentapeptide-transferase: PA1R_gp2315.
- MurAc(oyl-L-Ala-D-gamma-Glu-L-Lys-D-Ala-D-Ala)-diphospho-undecaprenol => Undecaprenyl-diphospho-N-acetylmuramoyl-(N-acetylglucosamine)-L-alanyl-gamma-D-glutamyl-L-lysyl-D-alanyl-D-alanine. MurAc(oyl-L-Ala-D-gamma-Glu-L-Lys-D-Ala-D-Ala)-diphospho-undecaprenol + UDP-N-acetyl-alpha-D-glucosamine <=> Undecaprenyl-diphospho-N-acetylmuramoyl-(N-acetylglucosamine)-L-alanyl-gamma-D-glutamyl-L-lysyl-D-alanyl-D-alanine + UDP (R05662, EC 2.4.1.227). Catalysed by UDP-N-acetylglucosamine--N-acetylmuramyl-(pentapeptide) pyrophosphoryl-undecaprenol N-acetylglucosamine transferase: PA1R_gp2312.
- UDP-N-acetylmuramoyl-L-alanyl-D-glutamate => UDP-N-acetylmuramoyl-L-alanyl-gamma-D-glutamyl-meso-2,6-diaminopimelate. ATP + UDP-N-acetylmuramoyl-L-alanyl-D-glutamate + meso-2,6-Diaminoheptanedioate <=> ADP + Orthophosphate + UDP-N-acetylmuramoyl-L-alanyl-gamma-D-glutamyl-meso-2,6-diaminopimelate (R02788, EC 6.3.2.13). Catalysed by UDP-N-acetylmuramoyl-L-alanyl-D-glutamate--2,6-diaminopimelate ligase: PA1R_gp2317.
- UDP-N-acetylmuramoyl-L-alanyl-gamma-D-glutamyl-meso-2,6-diaminopimelate + D-Alanyl-D-alanine => UDP-N-acetylmuramoyl-L-alanyl-D-glutamyl-6-carboxy-L-lysyl-D-alanyl-D-alanine. ATP + UDP-N-acetylmuramoyl-L-alanyl-gamma-D-glutamyl-meso-2,6-diaminopimelate + D-Alanyl-D-alanine <=> ADP + Orthophosphate + UDP-N-acetylmuramoyl-L-alanyl-D-glutamyl-6-carboxy-L-lysyl-D-alanyl-D-alanine (R04617, EC 6.3.2.10). Catalysed by UDP-N-acetylmuramoyl-tripeptide--D-alanyl-D-alanine ligase: PA1R_gp2316.
- UDP-N-acetylmuramoyl-L-alanyl-D-glutamyl-6-carboxy-L-lysyl-D-alanyl-D-alanine + di-trans,poly-cis-Undecaprenyl phosphate => Undecaprenyl-diphospho-N-acetylmuramoyl-L-alanyl-D-glutamyl-meso-2,6-diaminopimeloyl-D-alanyl-D-alanine. UDP-N-acetylmuramoyl-L-alanyl-D-glutamyl-6-carboxy-L-lysyl-D-alanyl-D-alanine + di-trans,poly-cis-Undecaprenyl phosphate <=> UMP + Undecaprenyl-diphospho-N-acetylmuramoyl-L-alanyl-D-glutamyl-meso-2,6-diaminopimeloyl-D-alanyl-D-alanine (R05630, EC 2.7.8.13). Catalysed by phospho-N-acetylmuramoyl-pentapeptide-transferase: PA1R_gp2315.
- Undecaprenyl-diphospho-N-acetylmuramoyl-L-alanyl-D-glutamyl-meso-2,6-diaminopimeloyl-D-alanyl-D-alanine => Undecaprenyl-diphospho-N-acetylmuramoyl-(N-acetylglucosamine)-L-alanyl-D-glutamyl-meso-2,6-diaminopimeloyl-D-alanyl-D-alanine. Undecaprenyl-diphospho-N-acetylmuramoyl-L-alanyl-D-glutamyl-meso-2,6-diaminopimeloyl-D-alanyl-D-alanine + UDP-N-acetyl-alpha-D-glucosamine <=> Undecaprenyl-diphospho-N-acetylmuramoyl-(N-acetylglucosamine)-L-alanyl-D-glutamyl-meso-2,6-diaminopimeloyl-D-alanyl-D-alanine + UDP (R05032, EC 2.4.1.227). Catalysed by UDP-N-acetylglucosamine--N-acetylmuramyl-(pentapeptide) pyrophosphoryl-undecaprenol N-acetylglucosamine transferase: PA1R_gp2312.
- UDP-N-acetyl-3-(1-carboxyvinyl)-D-glucosamine => UDP-N-acetylmuramate. UDP-N-acetylmuramate + NADP+ <=> UDP-N-acetyl-3-(1-carboxyvinyl)-D-glucosamine + NADPH + H+ (R03192, EC 1.3.1.98). Catalysed by UDP-N-acetylmuramate dehydrogenase: PA1R_gp0810.
- D-Alanine <=> D-Alanyl-D-alanine. ATP + 2 D-Alanine <=> ADP + Orthophosphate + D-Alanyl-D-alanine (R01150, EC 6.3.2.4). Catalysed by D-alanine-D-alanine ligase: PA1R_gp2092, PA1R_gp2310.
- trans,trans-Farnesyl diphosphate => di-trans,poly-cis-Undecaprenyl diphosphate. trans,trans-Farnesyl diphosphate + 8 Isopentenyl diphosphate <=> di-trans,poly-cis-Undecaprenyl diphosphate + 8 Diphosphate (R06447, EC 2.5.1.31). Catalysed by undecaprenyl diphosphate synthase: PA1R_gp1469.

## Other genes on the map
- PA1R_gp3890: Monofunctional biosynthetic peptidoglycan transglycosylase [K03814; EC 2.4.99.28]
- PA1R_gp2971: Multimodular transpeptidase-transglycosylase [K05366; EC 2.4.99.28, 3.4.16.4]
- PA1R_gp2616: Multimodular transpeptidase-transglycosylase [K05365; EC 2.4.99.28, 3.4.16.4]
- PA1R_gp2313: Cell division protein FtsW [K03588; EC 2.4.99.28]
- PA1R_gp1891: Rod shape-determining protein RodA [K05837; EC 2.4.99.28]
- PA1R_gp1892: Penicillin-binding protein 2 (PBP-2) [K05515; EC 3.4.16.4]
- PA1R_gp0073: Cell division protein FtsI [Peptidoglycan synthetase] [K03587; EC 3.4.16.4]
- PA1R_gp2318: Cell division protein FtsI [Peptidoglycan synthetase] [K03587; EC 3.4.16.4]
- PA1R_gp1888: D-alanyl-D-alanine carboxypeptidase [K07258; EC 3.4.16.4]
- PA1R_gp0882: D-alanyl-D-alanine carboxypeptidase [K07259; EC 3.4.16.4, 3.4.21.-]
